Pathway: Microbial metabolism in diverse environments - Enterobacter hormaechei subsp. hormaechei (part 1 of 2)
KEGG pathway eclz01120
Organism: Enterobacter hormaechei subsp. hormaechei (Prokaryotes > Bacteria > Enterobacteria > Enterobacter)
Genes are placed on KEGG's reference pathway by orthology. The organism may not use every step.
Class: Pathway map

Pentose phosphate pathway (Pentose phosphate cycle) (module M00004, complete in this genome):
1. beta-D-Glucose 6-phosphate <=> D-Glucono-1,5-lactone 6-phosphate. beta-D-Glucose 6-phosphate + NADP+ <=> D-Glucono-1,5-lactone 6-phosphate + NADPH + H+ (R02736, EC 1.1.1.363, 1.1.1.49). Catalysed by glucose-6-phosphate 1-dehydrogenase: LI64_13025. Alternatively: beta-D-Glucose 6-phosphate + NAD+ <=> D-Glucono-1,5-lactone 6-phosphate + NADH + H+ (R10907, EC 1.1.1.363). Catalysed by glucose-6-phosphate 1-dehydrogenase: LI64_13025.
2. D-Glucono-1,5-lactone 6-phosphate <=> 6-Phospho-D-gluconate. D-Glucono-1,5-lactone 6-phosphate + H2O <=> 6-Phospho-D-gluconate (R02035, EC 3.1.1.31). Catalysed by 6-phosphogluconolactonase: LI64_02585, LI64_06960.
3. 6-Phospho-D-gluconate <=> D-Ribulose 5-phosphate. 6-Phospho-D-gluconate + NADP+ <=> D-Ribulose 5-phosphate + CO2 + NADPH + H+ (R01528, EC 1.1.1.44). Catalysed by 6-phosphogluconate dehydrogenase: LI64_13860. Alternatively: 6-Phospho-D-gluconate + NAD+ <=> D-Ribulose 5-phosphate + CO2 + NADH + H+ (R10221, EC 1.1.1.343). Catalysed by 6-phosphogluconate dehydrogenase: LI64_13860.
4. D-Ribulose 5-phosphate <=> D-Xylulose 5-phosphate (R01529, EC 5.1.3.1). Catalysed by ribulose-phosphate 3-epimerase: LI64_19980.
5. From the product of step 3: D-Ribulose 5-phosphate <=> D-Ribose 5-phosphate. D-Ribose 5-phosphate <=> D-Ribulose 5-phosphate (R01056, EC 5.3.1.6). Catalysed by ribose 5-phosphate isomerase A: LI64_17475.
6. D-Ribose 5-phosphate + D-Xylulose 5-phosphate <=> Sedoheptulose 7-phosphate + D-Glyceraldehyde 3-phosphate. Sedoheptulose 7-phosphate + D-Glyceraldehyde 3-phosphate <=> D-Ribose 5-phosphate + D-Xylulose 5-phosphate (R01641, EC 2.2.1.1). Catalysed by transketolase: LI64_14840, LI64_14845, LI64_15310, LI64_17515.
7. Sedoheptulose 7-phosphate + D-Glyceraldehyde 3-phosphate <=> D-Erythrose 4-phosphate + D-Fructose 6-phosphate (R08575, EC 2.2.1.2). Catalysed by transaldolase: LI64_03395, LI64_15305.
8. D-Erythrose 4-phosphate + D-Xylulose 5-phosphate <=> D-Fructose 6-phosphate + D-Glyceraldehyde 3-phosphate. D-Fructose 6-phosphate + D-Glyceraldehyde 3-phosphate <=> D-Erythrose 4-phosphate + D-Xylulose 5-phosphate (R01067, EC 2.2.1.1). Catalysed by transketolase: LI64_14840, LI64_14845, LI64_15310, LI64_17515.
9. D-Fructose 6-phosphate <=> alpha-D-Glucose 6-phosphate. alpha-D-Glucose 6-phosphate <=> D-Fructose 6-phosphate (R13199, EC 5.3.1.9). Catalysed by glucose-6-phosphate isomerase: pgi (LI64_01585); glucose-6-phosphate isomerase, archaeal: LI64_03470, LI64_03475, LI64_16175.
10. alpha-D-Glucose 6-phosphate <=> beta-D-Glucose 6-phosphate (R02739, EC 5.1.3.15, 5.3.1.9). Catalysed by glucose-6-phosphate 1-epimerase: LI64_08915; glucose-6-phosphate isomerase: pgi; glucose-6-phosphate isomerase, archaeal: LI64_03470, LI64_03475, LI64_16175.

Phenylacetate degradation, phenylaxetate => acetyl-CoA/succinyl-CoA (module M00878, complete in this genome):
1. Phenylacetic acid <=> Phenylacetyl-CoA. ATP + Phenylacetic acid + CoA <=> AMP + Diphosphate + Phenylacetyl-CoA (R02539, EC 6.2.1.30). Catalysed by phenylacetate-CoA ligase: LI64_10440.
2. Phenylacetyl-CoA <=> 2-(1,2-Epoxy-1,2-dihydrophenyl)acetyl-CoA. Phenylacetyl-CoA + Oxygen + NADPH + H+ <=> 2-(1,2-Epoxy-1,2-dihydrophenyl)acetyl-CoA + H2O + NADP+ (R09838, EC 1.14.13.149). Catalysed by ring-1,2-phenylacetyl-CoA epoxidase subunit PaaA: paaA (LI64_10390); ring-1,2-phenylacetyl-CoA epoxidase subunit PaaB: paaB (LI64_10395); ring-1,2-phenylacetyl-CoA epoxidase subunit PaaC: LI64_10400; ring-1,2-phenylacetyl-CoA epoxidase subunit PaaD: LI64_10405; ring-1,2-phenylacetyl-CoA epoxidase subunit PaaE: LI64_10410.
3. 2-(1,2-Epoxy-1,2-dihydrophenyl)acetyl-CoA <=> 2-Oxepin-2(3H)-ylideneacetyl-CoA (R09837, EC 5.3.3.18). Catalysed by 2-(1,2-epoxy-1,2-dihydrophenyl)acetyl-CoA isomerase: LI64_10420.
4. 2-Oxepin-2(3H)-ylideneacetyl-CoA <=> 3-Oxo-5,6-dehydrosuberyl-CoA semialdehyde. 2-Oxepin-2(3H)-ylideneacetyl-CoA + H2O <=> 3-Oxo-5,6-dehydrosuberyl-CoA semialdehyde (R09836, EC 3.3.2.12). Catalysed by oxepin-CoA hydrolase / 3-oxo-5,6-dehydrosuberyl-CoA semialdehyde dehydrogenase: LI64_10385.
5. 3-Oxo-5,6-dehydrosuberyl-CoA semialdehyde <=> 3-Oxo-5,6-dehydrosuberyl-CoA. 3-Oxo-5,6-dehydrosuberyl-CoA semialdehyde + NADP+ + H2O <=> 3-Oxo-5,6-dehydrosuberyl-CoA + NADPH + H+ (R09820, EC 1.2.1.91). Catalysed by oxepin-CoA hydrolase / 3-oxo-5,6-dehydrosuberyl-CoA semialdehyde dehydrogenase: LI64_10385.
6. 3-Oxo-5,6-dehydrosuberyl-CoA <=> 5-Carboxy-2-pentenoyl-CoA. 3-Oxo-5,6-dehydrosuberyl-CoA + CoA <=> 5-Carboxy-2-pentenoyl-CoA + Acetyl-CoA (R09839, EC 2.3.1.223). Catalysed by 3-oxo-5,6-didehydrosuberyl-CoA/3-oxoadipyl-CoA thiolase: LI64_10435; 2-(1,2-epoxy-1,2-dihydrophenyl)acetyl-CoA isomerase: LI64_10420.
7. 5-Carboxy-2-pentenoyl-CoA <=> (3S)-3-Hydroxyadipyl-CoA. 5-Carboxy-2-pentenoyl-CoA + H2O <=> (3S)-3-Hydroxyadipyl-CoA (R06942, EC 4.2.1.17). Catalysed by enoyl-CoA hydratase: LI64_10415; 3-hydroxyacyl-CoA dehydrogenase / enoyl-CoA hydratase / 3-hydroxybutyryl-CoA epimerase: fadJ (LI64_15040); 3-hydroxyacyl-CoA dehydrogenase / enoyl-CoA hydratase / 3-hydroxybutyryl-CoA epimerase / enoyl-CoA isomerase: fadB (LI64_20915).
8. (3S)-3-Hydroxyadipyl-CoA <=> 3-Oxoadipyl-CoA. (3S)-3-Hydroxyadipyl-CoA + NAD+ <=> 3-Oxoadipyl-CoA + NADH + H+ (R06941, EC 1.1.1.157, 1.1.1.35). Catalysed by 3-hydroxybutyryl-CoA dehydrogenase: LI64_10425; 3-hydroxyacyl-CoA dehydrogenase / enoyl-CoA hydratase / 3-hydroxybutyryl-CoA epimerase: fadJ; 3-hydroxyacyl-CoA dehydrogenase / enoyl-CoA hydratase / 3-hydroxybutyryl-CoA epimerase / enoyl-CoA isomerase: fadB.
9. 3-Oxoadipyl-CoA <=> Succinyl-CoA. Succinyl-CoA + Acetyl-CoA <=> CoA + 3-Oxoadipyl-CoA (R00829, EC 2.3.1.16, 2.3.1.174). Catalysed by acetyl-CoA acyltransferase: fadI (LI64_15045), fadA (LI64_20920); 3-oxo-5,6-didehydrosuberyl-CoA/3-oxoadipyl-CoA thiolase: LI64_10435.

Homoprotocatechuate degradation, homoprotocatechuate => 2-oxohept-3-enedioate (module M00533, complete in this genome):
1. 3,4-Dihydroxyphenylacetate <=> 2-Hydroxy-5-carboxymethylmuconate semialdehyde. 3,4-Dihydroxyphenylacetate + Oxygen <=> 2-Hydroxy-5-carboxymethylmuconate semialdehyde (R03303, EC 1.13.11.15). Catalysed by 3,4-dihydroxyphenylacetate 2,3-dioxygenase: LI64_03025.
2. 2-Hydroxy-5-carboxymethylmuconate semialdehyde <=> 5-Carboxymethyl-2-hydroxymuconate. 2-Hydroxy-5-carboxymethylmuconate semialdehyde + NAD+ + H2O <=> 5-Carboxymethyl-2-hydroxymuconate + NADH + H+ (R04418, EC 1.2.1.60). Catalysed by 5-carboxymethyl-2-hydroxymuconic-semialdehyde dehydrogenase: LI64_03030.
3. 5-Carboxymethyl-2-hydroxymuconate <=> 5-Carboxy-2-oxohept-3-enedioate (R04379, EC 5.3.3.10). Catalysed by 5-carboxymethyl-2-hydroxymuconate isomerase: LI64_03020.
4. 5-Carboxy-2-oxohept-3-enedioate <=> 2-Hydroxyhepta-2,4-dienedioate. 5-Carboxy-2-oxohept-3-enedioate <=> 2-Hydroxyhepta-2,4-dienedioate + CO2 (R04380, EC 4.1.1.68). Catalysed by 5-oxopent-3-ene-1,2,5-tricarboxylate decarboxylase / 2-hydroxyhepta-2,4-diene-1,7-dioate isomerase: LI64_03035.
5. 2-Hydroxyhepta-2,4-dienedioate <=> 2-Oxohept-3-enedioate. 2-Oxohept-3-enedioate <=> 2-Hydroxyhepta-2,4-dienedioate (R04134, EC 5.3.3.-). Catalysed by 5-oxopent-3-ene-1,2,5-tricarboxylate decarboxylase / 2-hydroxyhepta-2,4-diene-1,7-dioate isomerase: LI64_03035.

Ascorbate degradation, ascorbate => D-xylulose-5P (module M00550, complete in this genome):
1. Ascorbate <=> L-Ascorbate 6-phosphate. Protein N(pi)-phospho-L-histidine + Ascorbate <=> Protein histidine + L-Ascorbate 6-phosphate (R07671, EC 2.7.1.194). Catalysed by ascorbate PTS system EIIA or EIIAB component: LI64_02335, LI64_14860; ascorbate PTS system EIIB component: LI64_00115, LI64_02330, LI64_14855; ascorbate PTS system EIIC component: LI64_00120, LI64_02325, LI64_14850.
2. L-Ascorbate 6-phosphate <=> 3-Dehydro-L-gulonate 6-phosphate. L-Ascorbate 6-phosphate + H2O <=> 3-Dehydro-L-gulonate 6-phosphate (R07677, EC 3.1.1.-). Catalysed by L-ascorbate 6-phosphate lactonase: LI64_02320.
3. 3-Dehydro-L-gulonate 6-phosphate <=> L-Xylulose 5-phosphate. 3-Dehydro-L-gulonate 6-phosphate + H+ <=> L-Xylulose 5-phosphate + CO2 (R07125, EC 4.1.1.85). Catalysed by 3-dehydro-L-gulonate-6-phosphate decarboxylase: ulaD (LI64_02340).
4. L-Xylulose 5-phosphate <=> L-Ribulose 5-phosphate. L-Ribulose 5-phosphate <=> L-Xylulose 5-phosphate (R03244, EC 5.1.3.22). Catalysed by L-ribulose-5-phosphate 3-epimerase: LI64_02345.
5. L-Ribulose 5-phosphate <=> D-Xylulose 5-phosphate (R05850, EC 5.1.3.4). Catalysed by L-ribulose-5-phosphate 4-epimerase: araD (LI64_02350), araD (LI64_03600).

Galacturonate degradation, bacteria, galacturonate => pyruvate + glyceraldehyde-3P (module M00631, complete in this genome):
1. D-Galacturonate <=> D-Tagaturonate (R01983, EC 5.3.1.12). Catalysed by glucuronate isomerase: LI64_18720.
2. D-Tagaturonate <=> D-Altronate. D-Altronate + NAD+ <=> D-Tagaturonate + NADH + H+ (R02555, EC 1.1.1.58). Catalysed by tagaturonate reductase: LI64_11500.
3. D-Altronate <=> 2-Dehydro-3-deoxy-D-gluconate. D-Altronate <=> 2-Dehydro-3-deoxy-D-gluconate + H2O (R01540, EC 4.2.1.7). Catalysed by altronate hydrolase: LI64_18715.
4. 2-Dehydro-3-deoxy-D-gluconate <=> 2-Dehydro-3-deoxy-6-phospho-D-gluconate. ATP + 2-Dehydro-3-deoxy-D-gluconate <=> ADP + 2-Dehydro-3-deoxy-6-phospho-D-gluconate (R01541, EC 2.7.1.45). Catalysed by 2-dehydro-3-deoxygluconokinase: LI64_01235, LI64_20795.
5. 2-Dehydro-3-deoxy-6-phospho-D-gluconate <=> Pyruvate + D-Glyceraldehyde 3-phosphate. 2-Dehydro-3-deoxy-6-phospho-D-gluconate <=> D-Glyceraldehyde 3-phosphate + Pyruvate (R05605, EC 4.1.2.14). Catalysed by 2-dehydro-3-deoxyphosphogluconate aldolase / (4S)-4-hydroxy-2-oxoglutarate aldolase: LI64_13015.

Formaldehyde assimilation, ribulose monophosphate pathway (module M00345, complete in this genome):
1. D-Ribulose 5-phosphate + Formaldehyde <=> D-arabino-Hex-3-ulose 6-phosphate (R05338, EC 4.1.2.43). Catalysed by 3-hexulose-6-phosphate synthase: LI64_16165.
2. D-arabino-Hex-3-ulose 6-phosphate <=> D-Fructose 6-phosphate (R05339, EC 5.3.1.27). Catalysed by 6-phospho-3-hexuloisomerase: LI64_16170.
3. D-Fructose 6-phosphate <=> D-Fructose 1,6-bisphosphate. ATP + D-Fructose 6-phosphate <=> ADP + D-Fructose 1,6-bisphosphate (R00756, EC 2.7.1.11). Catalysed by 6-phosphofructokinase 1: LI64_21395; 6-phosphofructokinase 2: LI64_09190.
4. D-Fructose 1,6-bisphosphate <=> D-Glyceraldehyde 3-phosphate. D-Fructose 1,6-bisphosphate <=> Glycerone phosphate + D-Glyceraldehyde 3-phosphate (R01068, EC 4.1.2.13). Catalysed by fructose-bisphosphate aldolase, class II: LI64_01855, LI64_17500; fructose-bisphosphate aldolase, class I: LI64_14085.

Assimilatory sulfate reduction, sulfate => H2S (module M00176, complete in this genome):
1. Sulfate <=> Adenylyl sulfate. ATP + Sulfate <=> Diphosphate + Adenylyl sulfate (R00529, EC 2.7.7.4). Catalysed by sulfate adenylyltransferase subunit 1: cysN (LI64_16770); sulfate adenylyltransferase subunit 2: LI64_16775.
2. Adenylyl sulfate <=> 3'-Phosphoadenylyl sulfate. ATP + Adenylyl sulfate <=> ADP + 3'-Phosphoadenylyl sulfate (R00509, EC 2.7.1.25). Catalysed by adenylylsulfate kinase: LI64_16765.
3. 3'-Phosphoadenylyl sulfate <=> Sulfite. Thioredoxin + 3'-Phosphoadenylyl sulfate <=> Thioredoxin disulfide + Sulfite + Adenosine 3',5'-bisphosphate (R02021, EC 1.8.4.8). Catalysed by phosphoadenosine phosphosulfate reductase: LI64_16790.
4. Sulfite <=> Hydrogen sulfide. Hydrogen sulfide + 3 NADP+ + 3 H2O <=> Sulfite + 3 NADPH + 3 H+ (R00858, EC 1.8.1.2). Catalysed by sulfite reductase (NADPH) flavoprotein alpha-component: cysJ (LI64_16800); sulfite reductase (NADPH) hemoprotein beta-component: LI64_16795.

Assimilatory nitrate reduction, nitrate => ammonia (module M00531, complete in this genome):
1. Nitrate <=> Nitrite. Nitrite + Acceptor + H2O <=> Nitrate + Reduced acceptor (R00798, EC 1.7.99.-). Catalysed by nitrate reductase / nitrite oxidoreductase, alpha subunit: narZ (LI64_10955), narZ (LI64_12285); nitrate reductase / nitrite oxidoreductase, beta subunit: narH (LI64_10950), narH (LI64_12280); assimilatory nitrate reductase catalytic subunit: LI64_12310; nitrate reductase gamma subunit: narI (LI64_10940), narI (LI64_12270).
2. Nitrite <=> Ammonia. Ammonia + 3 NAD+ + 2 H2O <=> Nitrite + 3 NADH + 3 H+ (R00787, EC 1.7.1.15, 1.7.1.4). Catalysed by nitrite reductase [NAD(P)H]: LI64_12315; nitrite reductase (NADH) large subunit: LI64_19950; nitrite reductase (NADH) small subunit: nirD (LI64_19955). Alternatively: Ammonia + 3 NADP+ + 2 H2O <=> Nitrite + 3 NADPH + 3 H+ (R00789, EC 1.7.1.4). Catalysed by nitrite reductase [NAD(P)H]: LI64_12315.

Phosphate acetyltransferase-acetate kinase pathway, acetyl-CoA => acetate (module M00579, complete in this genome):
1. Acetyl-CoA <=> Acetyl phosphate. Acetyl-CoA + Orthophosphate <=> CoA + Acetyl phosphate (R00230, EC 2.3.1.8). Catalysed by phosphate acetyltransferase: LI64_14835.
2. Acetyl phosphate <=> Acetate. ATP + Acetate <=> ADP + Acetyl phosphate (R00315, EC 2.7.2.1). Catalysed by acetate kinase: LI64_14830.

CAM (Crassulacean acid metabolism), dark (module M00168, complete in this genome):
1. Phosphoenolpyruvate + CO2 <=> Oxaloacetate. Orthophosphate + Oxaloacetate <=> H2O + Phosphoenolpyruvate + CO2 (R00345, EC 4.1.1.31). Catalysed by phosphoenolpyruvate carboxylase: LI64_21255.
2. Oxaloacetate <=> (S)-Malate. (S)-Malate + NAD+ <=> Oxaloacetate + NADH + H+ (R00342, EC 1.1.1.37). Catalysed by malate dehydrogenase: LI64_19330.

Reductive citrate cycle (Arnon-Buchanan cycle) (module M00173, partly present):
1. Acetyl-CoA <=> Pyruvate. 2 Reduced ferredoxin + Acetyl-CoA + CO2 + 2 H+ <=> 2 Oxidized ferredoxin + Pyruvate + CoA (R01196, EC 1.2.7.1). Catalysed by pyruvate-ferredoxin/flavodoxin oxidoreductase: LI64_10705. Alternatively: Pyruvate + CoA + Oxidized flavodoxin <=> Acetyl-CoA + CO2 + Reduced flavodoxin (R10866, EC 1.2.8.1). Catalysed by pyruvate-ferredoxin/flavodoxin oxidoreductase: LI64_10705.
2. Pyruvate <=> Phosphoenolpyruvate. ATP + Pyruvate + H2O <=> AMP + Phosphoenolpyruvate + Orthophosphate (R00199, EC 2.7.9.2). Catalysed by pyruvate, water dikinase: LI64_09310.
3. Phosphoenolpyruvate <=> Oxaloacetate. Reaction R00345 (LI64_21255), as in step 1 of module M00168.
4. Oxaloacetate <=> (S)-Malate. Reaction R00342 (LI64_19330), as in step 2 of module M00168.
5. (S)-Malate <=> Fumarate. (S)-Malate <=> Fumarate + H2O (R01082, EC 4.2.1.2). Catalysed by fumarate hydratase D: LI64_09470; fumarate hydratase, class I: LI64_09800, LI64_13630; fumarate hydratase, class II: fumC (LI64_09805).
6. Fumarate <=> Succinate. Quinone + Succinate <=> Hydroquinone + Fumarate (R02164, EC 1.3.5.1). Catalysed by succinate dehydrogenase flavoprotein subunit: sdhA (LI64_06730); succinate dehydrogenase iron-sulfur subunit: sdhB (LI64_06735); succinate dehydrogenase cytochrome b subunit: sdhC (LI64_06720); succinate dehydrogenase membrane anchor subunit: sdhD (LI64_06725); succinate dehydrogenase flavoprotein subunit: LI64_02160; succinate dehydrogenase iron-sulfur subunit: LI64_02155; succinate dehydrogenase subunit C: LI64_02150; succinate dehydrogenase subunit D: LI64_02145. Alternatively: Succinate + NAD+ <=> Fumarate + NADH + H+ (R00402, EC 1.3.1.6). Catalysed by fumarate reductase (NADH): LI64_13620.
7. Succinate <=> Succinyl-CoA. ATP + Succinate + CoA <=> ADP + Orthophosphate + Succinyl-CoA (R00405, EC 6.2.1.5). Catalysed by succinyl-CoA synthetase alpha subunit: LI64_06755; succinyl-CoA synthetase beta subunit: sucC (LI64_06750).
8. Succinyl-CoA <=> 2-Oxoglutarate. Reaction R01197. No gene is listed for this step.
9. 2-Oxoglutarate <=> Isocitrate. Isocitrate + NADP+ <=> 2-Oxoglutarate + CO2 + NADPH + H+ (R00267, EC 1.1.1.42). Catalysed by isocitrate dehydrogenase: LI64_08820.
10. Isocitrate <=> cis-Aconitate. Isocitrate <=> cis-Aconitate + H2O (R01900, EC 4.2.1.3). Catalysed by aconitate hydratase: LI64_12020; aconitate hydratase 2 / 2-methylisocitrate dehydratase: LI64_03900.
11. cis-Aconitate <=> Citrate. Citrate <=> cis-Aconitate + H2O (R01325, EC 4.2.1.3). Catalysed by aconitate hydratase: LI64_12020; aconitate hydratase 2 / 2-methylisocitrate dehydratase: LI64_03900.
12. Citrate <=> (3S)-Citryl-CoA. Reaction R01322. No gene is listed for this step.
13. (3S)-Citryl-CoA <=> Oxaloacetate + Acetyl-CoA. Reaction R00354. No gene is listed for this step.

Reductive pentose phosphate cycle (Calvin cycle) (module M00165, partly present):
1. CO2 + D-Ribulose 1,5-bisphosphate <=> 3-Phospho-D-glycerate. Reaction R00024. No gene is listed for this step.
2. 3-Phospho-D-glycerate <=> 3-Phospho-D-glyceroyl phosphate. ATP + 3-Phospho-D-glycerate <=> ADP + 3-Phospho-D-glyceroyl phosphate (R01512, EC 2.7.2.3). Catalysed by phosphoglycerate kinase: LI64_17505.
3. 3-Phospho-D-glyceroyl phosphate <=> D-Glyceraldehyde 3-phosphate. D-Glyceraldehyde 3-phosphate + Orthophosphate + NAD+ <=> 3-Phospho-D-glyceroyl phosphate + NADH + H+ (R01061, EC 1.2.1.12). Catalysed by glyceraldehyde 3-phosphate dehydrogenase (phosphorylating): LI64_08920, LI64_12655.
4. D-Glyceraldehyde 3-phosphate <=> Glycerone phosphate (R01015, EC 5.3.1.1). Catalysed by triosephosphate isomerase (TIM): LI64_21375.
5. D-Glyceraldehyde 3-phosphate + Glycerone phosphate <=> D-Fructose 1,6-bisphosphate. Reaction R01068 (LI64_01855, LI64_17500, LI64_14085), as in step 4 of module M00345.
6. D-Fructose 1,6-bisphosphate <=> D-Fructose 6-phosphate. D-Fructose 1,6-bisphosphate + H2O <=> D-Fructose 6-phosphate + Orthophosphate (R00762, EC 3.1.3.11). Catalysed by fructose-1,6-bisphosphatase II: LI64_21355; fructose-1,6-bisphosphatase I: LI64_02520.
7. D-Fructose 6-phosphate + D-Glyceraldehyde 3-phosphate <=> D-Erythrose 4-phosphate + D-Xylulose 5-phosphate. Reaction R01067 (LI64_14840, LI64_14845, LI64_15310, LI64_17515), as in step 8 of module M00004.
8. D-Erythrose 4-phosphate + Glycerone phosphate <=> Sedoheptulose 1,7-bisphosphate. Sedoheptulose 1,7-bisphosphate <=> Glycerone phosphate + D-Erythrose 4-phosphate (R01829, EC 4.1.2.13). Catalysed by fructose-bisphosphate aldolase, class II: LI64_01855, LI64_17500; fructose-bisphosphate aldolase, class I: LI64_14085.
9. From the product of step 7: D-Erythrose 4-phosphate + D-Fructose 6-phosphate <=> Sedoheptulose 7-phosphate + D-Glyceraldehyde 3-phosphate. Reaction R08575 (LI64_03395, LI64_15305), as in step 7 of module M00004.
10. From the product of step 8: Sedoheptulose 1,7-bisphosphate <=> Sedoheptulose 7-phosphate. Reaction R01845. No gene is listed for this step.
11. Sedoheptulose 7-phosphate + D-Glyceraldehyde 3-phosphate <=> D-Ribose 5-phosphate + D-Xylulose 5-phosphate. Reaction R01641 (LI64_14840, LI64_14845, LI64_15310, LI64_17515), as in step 6 of module M00004.
12. D-Ribose 5-phosphate <=> D-Ribulose 5-phosphate. Reaction R01056 (LI64_17475), as in step 5 of module M00004.
13. From the product of step 11: D-Xylulose 5-phosphate <=> D-Ribulose 5-phosphate. Reaction R01529 (LI64_19980), as in step 4 of module M00004.
14. D-Ribulose 5-phosphate <=> D-Ribulose 1,5-bisphosphate. ATP + D-Ribulose 5-phosphate <=> ADP + D-Ribulose 1,5-bisphosphate (R01523, EC 2.7.1.19). Catalysed by phosphoribulokinase: LI64_19900.

Methylcitrate cycle (module M00982, partly present):
1. Oxaloacetate + Propanoyl-CoA <=> 2-Methylcitrate. Reaction R00931. No gene is listed for this step.
2. 2-Methylcitrate <=> 2-Methyl-trans-aconitate. Reaction R11263. No gene is listed for this step.
3. 2-Methyl-trans-aconitate <=> (Z)-But-2-ene-1,2,3-tricarboxylate. Reaction R11264. No gene is listed for this step.
4. (Z)-But-2-ene-1,2,3-tricarboxylate <=> (2S,3R)-3-Hydroxybutane-1,2,3-tricarboxylate. (2S,3R)-3-Hydroxybutane-1,2,3-tricarboxylate <=> (Z)-But-2-ene-1,2,3-tricarboxylate + H2O (R04425, EC 4.2.1.99). Catalysed by aconitate hydratase 2 / 2-methylisocitrate dehydratase: LI64_03900; aconitate hydratase A / 2-methylisocitrate dehydratase: LI64_12020.
5. (2S,3R)-3-Hydroxybutane-1,2,3-tricarboxylate <=> Succinate. (2S,3R)-3-Hydroxybutane-1,2,3-tricarboxylate <=> Pyruvate + Succinate (R00409, EC 4.1.3.30). Catalysed by isocitrate/methylisocitrate lyase: LI64_01530.
6. Succinate <=> Fumarate. Reaction R02164 (sdhA, sdhB, sdhC, sdhD, LI64_02160, LI64_02155, LI64_02150, LI64_02145), as in step 6 of module M00173.
7. Fumarate <=> (S)-Malate. Reaction R01082 (LI64_09470, LI64_09800, LI64_13630, fumC), as in step 5 of module M00173.
8. (S)-Malate <=> Oxaloacetate. Reaction R00342 (LI64_19330), as in step 2 of module M00168. Alternatively: (S)-Malate + Quinone <=> Oxaloacetate + Hydroquinone (R00361, EC 1.1.5.4). Catalysed by malate dehydrogenase (quinone): LI64_14540.

Lysine degradation, bacteria, L-lysine => succinate (module M00956, partly present):
1. L-Lysine <=> Cadaverine. L-Lysine <=> Cadaverine + CO2 (R00462, EC 4.1.1.18). Catalysed by lysine decarboxylase: LI64_04330.
2. Cadaverine <=> 5-Aminopentanal. Cadaverine + 2-Oxoglutarate <=> 5-Aminopentanal + L-Glutamate (R12214, EC 2.6.1.82). Catalysed by putrescine aminotransferase: LI64_18630.
3. 5-Aminopentanal <=> 5-Aminopentanoate. 5-Aminopentanal + NAD+ + H2O <=> 5-Aminopentanoate + NADH + H+ (R12215, EC 1.2.1.19). Catalysed by aminobutyraldehyde dehydrogenase: LI64_10745.
4. 5-Aminopentanoate <=> 5-Oxopentanoate. Reaction R02274. No gene is listed for this step.
5. 5-Oxopentanoate <=> Glutarate. 5-Oxopentanoate + NAD+ + H2O <=> Glutarate + NADH + H+ (R02401, EC 1.2.1.20). Catalysed by succinate-semialdehyde dehydrogenase / glutarate-semialdehyde dehydrogenase: LI64_02955, gabD (LI64_19350).
6. Glutarate + 2-Oxoglutarate <=> (S)-2-Hydroxyglutarate + Succinate. Reaction R12216. No gene is listed for this step.
7. (S)-2-Hydroxyglutarate <=> 2-Oxoglutarate. Reaction R12217. No gene is listed for this step.

Ectoine biosynthesis, aspartate => ectoine (module M00033, partly present):
1. L-Aspartate <=> 4-Phospho-L-aspartate. ATP + L-Aspartate <=> ADP + 4-Phospho-L-aspartate (R00480, EC 2.7.2.4). Catalysed by aspartate kinase: LI64_01580; bifunctional aspartokinase / homoserine dehydrogenase 1: thrA (LI64_03365); bifunctional aspartokinase / homoserine dehydrogenase 2: metL (LI64_21280).
2. 4-Phospho-L-aspartate <=> L-Aspartate 4-semialdehyde. L-Aspartate 4-semialdehyde + Orthophosphate + NADP+ <=> 4-Phospho-L-aspartate + NADPH + H+ (R02291, EC 1.2.1.11). Catalysed by aspartate-semialdehyde dehydrogenase: LI64_20195.
3. L-Aspartate 4-semialdehyde <=> L-2,4-Diaminobutanoate. L-Glutamate + L-Aspartate 4-semialdehyde <=> 2-Oxoglutarate + L-2,4-Diaminobutanoate (R06977, EC 2.6.1.76). Catalysed by diaminobutyrate-2-oxoglutarate transaminase: LI64_14185.
4. L-2,4-Diaminobutanoate <=> N(gamma)-Acetyldiaminobutyrate. Reaction R06978. No gene is listed for this step.
5. N(gamma)-Acetyldiaminobutyrate <=> Ectoine. Reaction R06979. No gene is listed for this step.

Further reactions:
- Acetyl-CoA <=> Malonyl-CoA. ATP + Acetyl-CoA + HCO3- <=> ADP + Orthophosphate + Malonyl-CoA (R00742, EC 6.4.1.2). Catalysed by acetyl-CoA carboxylase, biotin carboxylase subunit: LI64_19440; acetyl-CoA carboxylase carboxyl transferase subunit alpha: LI64_04325; acetyl-CoA carboxylase carboxyl transferase subunit beta: LI64_14955; acetyl-CoA carboxylase biotin carboxyl carrier protein: LI64_19435.
- 3-Hydroxypropionyl-CoA <=> Propenoyl-CoA. 3-Hydroxypropionyl-CoA <=> Propenoyl-CoA + H2O (R03045, EC 4.2.1.17). Catalysed by enoyl-CoA hydratase: LI64_10415; 3-hydroxyacyl-CoA dehydrogenase / enoyl-CoA hydratase / 3-hydroxybutyryl-CoA epimerase: fadJ; 3-hydroxyacyl-CoA dehydrogenase / enoyl-CoA hydratase / 3-hydroxybutyryl-CoA epimerase / enoyl-CoA isomerase: fadB.
- Propenoyl-CoA <=> Propanoyl-CoA. Propanoyl-CoA + NADP+ <=> Propenoyl-CoA + NADPH + H+ (R00919, EC 1.3.1.-). Catalysed by acrylyl-CoA reductase (NADPH): LI64_19415.
- Crotonoyl-CoA <=> (S)-3-Hydroxybutanoyl-CoA. (S)-3-Hydroxybutanoyl-CoA <=> Crotonoyl-CoA + H2O (R03026, EC 4.2.1.17). Catalysed by enoyl-CoA hydratase: LI64_10415; 3-hydroxyacyl-CoA dehydrogenase / enoyl-CoA hydratase / 3-hydroxybutyryl-CoA epimerase: fadJ; 3-hydroxyacyl-CoA dehydrogenase / enoyl-CoA hydratase / 3-hydroxybutyryl-CoA epimerase / enoyl-CoA isomerase: fadB.
- (S)-3-Hydroxybutanoyl-CoA <=> Acetoacetyl-CoA. (S)-3-Hydroxybutanoyl-CoA + NAD+ <=> Acetoacetyl-CoA + NADH + H+ (R01975, EC 1.1.1.35). Catalysed by 3-hydroxyacyl-CoA dehydrogenase / enoyl-CoA hydratase / 3-hydroxybutyryl-CoA epimerase: fadJ; 3-hydroxyacyl-CoA dehydrogenase / enoyl-CoA hydratase / 3-hydroxybutyryl-CoA epimerase / enoyl-CoA isomerase: fadB.
- Acetoacetyl-CoA <=> Acetyl-CoA. 2 Acetyl-CoA <=> CoA + Acetoacetyl-CoA (R00238, EC 2.3.1.16, 2.3.1.9). Catalysed by acetyl-CoA C-acetyltransferase: LI64_17190; acetyl-CoA acyltransferase: fadI, fadA.
- 2-Hydroxymuconate <=> gamma-Oxalocrotonate (R03966, EC 5.3.2.6). Catalysed by 4-oxalocrotonate tautomerase: LI64_00250, LI64_10895.
- Acetaldehyde <=> Acetyl-CoA. Acetaldehyde + CoA + NAD+ <=> Acetyl-CoA + NADH + H+ (R00228, EC 1.2.1.10). Catalysed by acetaldehyde dehydrogenase / alcohol dehydrogenase: LI64_12220.
- 2-Hydroxy-5-methyl-cis,cis-muconate <=> 2-Oxo-5-methyl-cis-muconate (R05389, EC 5.3.2.6). Catalysed by 4-oxalocrotonate tautomerase: LI64_00250, LI64_10895.
- Oxaloacetate + Acetyl-CoA <=> Citrate. Citrate + CoA <=> Acetyl-CoA + H2O + Oxaloacetate (R00351, EC 2.3.3.1). Catalysed by citrate synthase: gltA (LI64_06715).
- Isocitrate <=> Oxalosuccinate. Isocitrate + NADP+ <=> Oxalosuccinate + NADPH + H+ (R01899, EC 1.1.1.42). Catalysed by isocitrate dehydrogenase: LI64_08820.
- Oxalosuccinate <=> 2-Oxoglutarate. Oxalosuccinate <=> 2-Oxoglutarate + CO2 (R00268, EC 1.1.1.42). Catalysed by isocitrate dehydrogenase: LI64_08820.
- 2-Oxoglutarate <=> L-Glutamate. L-Glutamate + NADP+ + H2O <=> 2-Oxoglutarate + Ammonia + NADPH + H+ (R00248, EC 1.4.1.13, 1.4.1.4). Catalysed by glutamate dehydrogenase (NADP+): LI64_09010; glutamate synthase (NADPH) large chain: gltB (LI64_19265); glutamate synthase (NADPH) small chain: LI64_19270.
- L-Lysine <=> D-Lysine (R00460, EC 5.1.1.10). Catalysed by amino-acid racemase: LI64_17130.
- 2-Oxoadipate <=> (R)-2-Hydroxyglutarate. 2-Oxoadipate + Oxygen <=> (R)-2-Hydroxyglutarate + CO2 (R13011, EC 1.13.11.93). Catalysed by 2-oxoadipate dioxygenase/decarboxylase: LI64_11725.
- (R)-2-Hydroxyglutarate <=> 2-Oxoglutarate (R13036, EC 1.1.-.-). Catalysed by (R)-2-hydroxyglutarate dehydrogenase: LI64_09330.
- Glycine <=> L-Serine. 5,10-Methylenetetrahydrofolate + Glycine + H2O <=> Tetrahydrofolate + L-Serine (R00945, EC 2.1.2.1). Catalysed by glycine hydroxymethyltransferase: LI64_15805.
- Hydroxypyruvate <=> D-Glycerate. D-Glycerate + NAD+ <=> Hydroxypyruvate + NADH + H+ (R01388, EC 1.1.1.81). Catalysed by glyoxylate/hydroxypyruvate/2-ketogluconate reductase: LI64_01225; glyoxylate/hydroxypyruvate reductase: ghrA (LI64_08300).
- D-Glycerate <=> 2-Phospho-D-glycerate. D-Glycerate + ATP <=> 2-Phospho-D-glycerate + ADP (R08572, EC 2.7.1.165). Catalysed by glycerate 2-kinase: LI64_16875, LI64_18825.
- 2-Phospho-D-glycerate <=> Phosphoenolpyruvate. 2-Phospho-D-glycerate <=> Phosphoenolpyruvate + H2O (R00658, EC 4.2.1.11). Catalysed by enolase 1/2/3: eno (LI64_16845).
- trans-Cinnamate <=> cis-3-(3-Carboxyethenyl)-3,5-cyclohexadiene-1,2-diol. trans-Cinnamate + Oxygen + NADH + H+ <=> cis-3-(3-Carboxyethenyl)-3,5-cyclohexadiene-1,2-diol + NAD+ (R06783, EC 1.14.12.19). Catalysed by 3-phenylpropionate/trans-cinnamate dioxygenase ferredoxin reductase component: LI64_17560.
- Acetate <=> Acetyl-CoA. ATP + Acetate + CoA <=> AMP + Diphosphate + Acetyl-CoA (R00235, EC 6.2.1.1). Catalysed by acetyl-CoA synthetase: LI64_01815.
- CO2 <=> Formate. CO2 + Hydrogen <=> Formate (R12754, EC 1.17.98.5). Catalysed by formate dehydrogenase (hydrogenase) / hydrogen-dependent carbon dioxide reductase: LI64_01835, LI64_01840.
- 10-Formyltetrahydrofolate <=> 5,10-Methenyltetrahydrofolate. 5,10-Methenyltetrahydrofolate + H2O <=> 10-Formyltetrahydrofolate + H+ (R01655, EC 3.5.4.9). Catalysed by methylenetetrahydrofolate dehydrogenase (NADP+) / methenyltetrahydrofolate cyclohydrolase: LI64_05505.
- 5,10-Methenyltetrahydrofolate <=> 5,10-Methylenetetrahydrofolate. 5,10-Methylenetetrahydrofolate + NADP+ <=> 5,10-Methenyltetrahydrofolate + NADPH (R01220, EC 1.5.1.5). Catalysed by methylenetetrahydrofolate dehydrogenase (NADP+) / methenyltetrahydrofolate cyclohydrolase: LI64_05505.
- 5,10-Methylenetetrahydrofolate <=> 5-Methyltetrahydrofolate. 5-Methyltetrahydrofolate + NAD+ <=> 5,10-Methylenetetrahydrofolate + NADH + H+ (R07168, EC 1.5.1.54). Catalysed by methylenetetrahydrofolate reductase (NADH): metF (LI64_21275).
- (2R)-3-Sulfolactate <=> 3-Sulfopyruvate. (2R)-3-Sulfolactate + NAD+ <=> 3-Sulfopyruvate + NADH + H+ (R07136, EC 1.1.1.37). Catalysed by malate dehydrogenase: LI64_19330.
- D-Galactonate <=> 2-Dehydro-3-deoxy-D-galactonate. D-Galactonate <=> 2-Dehydro-3-deoxy-D-galactonate + H2O (R03033, EC 4.2.1.6). Catalysed by galactonate dehydratase: LI64_00075.
- 6-Phospho-D-gluconate <=> 2-Dehydro-3-deoxy-6-phospho-D-gluconate. 6-Phospho-D-gluconate <=> 2-Dehydro-3-deoxy-6-phospho-D-gluconate + H2O (R02036, EC 4.2.1.12). Catalysed by phosphogluconate dehydratase: LI64_13020.
- Oxaloacetate <=> Phosphoenolpyruvate. ATP + Oxaloacetate <=> ADP + Phosphoenolpyruvate + CO2 (R00341, EC 4.1.1.49). Catalysed by phosphoenolpyruvate carboxykinase (ATP): LI64_20070.
- (S)-Malate <=> Pyruvate + CO2. (S)-Malate + NADP+ <=> Pyruvate + CO2 + NADPH + H+ (R00216, EC 1.1.1.40). Catalysed by malate dehydrogenase (oxaloacetate-decarboxylating)(NADP+): LI64_15300.
- Nitrate <=> Nitrite. Nitrate + Hydroquinone <=> Nitrite + Quinone + H2O (R09497, EC 1.7.5.1). Catalysed by nitrate reductase / nitrite oxidoreductase, alpha subunit: narZ; nitrate reductase / nitrite oxidoreductase, beta subunit: narH; nitrate reductase gamma subunit: narI.
- Acetaldehyde <=> Acetate. Acetaldehyde + NAD+ + H2O <=> Acetate + NADH + H+ (R00710, EC 1.2.1.3). Catalysed by aldehyde dehydrogenase (NAD+): LI64_02915.
- Acetaldehyde <=> Acetate. Acetaldehyde + NADP+ + H2O <=> Acetate + NADPH + H+ (R00711, EC 1.2.1.-). Catalysed by aldehyde dehydrogenase: LI64_21010.
- Glycolaldehyde <=> Glycolate. Glycolaldehyde + NAD+ + H2O <=> Glycolate + NADH + H+ (R01333, EC 1.2.1.21). Catalysed by lactaldehyde dehydrogenase / glycolaldehyde dehydrogenase: LI64_10580.
- Glycolate <=> Glyoxylate. Glycolate + NADP+ <=> Glyoxylate + NADPH + H+ (R00465, EC 1.1.1.79). Catalysed by glyoxylate/hydroxypyruvate/2-ketogluconate reductase: LI64_01225; glyoxylate/hydroxypyruvate reductase: ghrA.
- (S)-Malate <=> Glyoxylate. (S)-Malate + CoA <=> Acetyl-CoA + H2O + Glyoxylate (R00472, EC 2.3.3.9). Catalysed by malate synthase: LI64_01525.
- Pyruvate <=> Phosphoenolpyruvate. ATP + Pyruvate <=> ADP + Phosphoenolpyruvate (R00200, EC 2.7.1.40). Catalysed by pyruvate kinase: LI64_09450, LI64_13035.
- Pyruvate <=> Acetyl-CoA. Pyruvate + CoA + NAD+ <=> Acetyl-CoA + CO2 + NADH + H+ (R00209, EC 1.2.1.104). Catalysed by pyruvate dehydrogenase E1 component: aceE (LI64_03870); dihydrolipoyl dehydrogenase: LI64_03880; pyruvate dehydrogenase E2 component (dihydrolipoyllysine-residue acetyltransferase): aceF (LI64_03875).
- Pyruvate <=> Acetyl-CoA. Acetyl-CoA + Formate <=> CoA + Pyruvate (R00212, EC 2.3.1.54). Catalysed by formate C-acetyltransferase: LI64_07790, LI64_18800.
- Pyruvate + Succinate semialdehyde <=> 2,4-Dihydroxyhept-2-enedioate. Succinate semialdehyde + Pyruvate <=> 2,4-Dihydroxyhept-2-enedioate (R01647, EC 4.1.2.52). Catalysed by 4-hydroxy-2-oxoheptanedioate aldolase: LI64_03010.
